glycolate and glyoxylate degradation I in an organism or community that the file does not name
Subsystem of C_beijerinckii_13821 (DriesClose/Validation-PaRMMoSaHN), a genome-scale metabolic model of an organism or community that the file does not name. It holds 6 reactions and 8 genes.

- Glycolate + Ubiquinone-8 → Glyoxalate + Ubiquinol-8 in the cytosol. Glycolate oxidase (EC 1.1.99.14), encoded by EGBHEG_05730 or EGBHEG_23600.
- H+ + 2 Glyoxalate → CO2 + Tartronate semialdehyde in the cytosol. glyoxylate carboxy-lyase (dimerizing; tartronate-semialdehyde-forming) (EC 4.1.1.47), encoded by EGBHEG_04425 or EGBHEG_05630 or EGBHEG_09930 or EGBHEG_23935.
- H+ + Tartronate semialdehyde + NADH → NAD + Glycerate in the cytosol. (R)-Glycerate:NAD+ oxidoreductase (EC 1.1.1.60), encoded by EGBHEG_20250.
- ATP + Glycerate → H+ + ADP + 2-Phospho-D-glycerate in the cytosol. ATP:(R)-glycerate 2-phosphotransferase (EC 2.7.1.31), encoded by EGBHEG_08935.
- H+ + Tartronate semialdehyde + NADPH → NADP + Glycerate in the cytosol. (R)-Glycerate:NADP+ oxidoreductase (EC 1.1.1.60), encoded by EGBHEG_20250.
- H+ + FAD + Glycolate → Glyoxalate + FADH2 in the cytosol. Glycolate:(FAD) 2-oxidoreductase (EC 1.1.99.14), encoded by EGBHEG_05730 or EGBHEG_23600.

Genes: EGBHEG_04425, EGBHEG_05630, EGBHEG_09930, EGBHEG_23935, EGBHEG_20250, EGBHEG_08935, EGBHEG_05730, EGBHEG_23600